# Microbial metabolism in diverse environments - Burkholderia multivorans ATCC 17616 (JGI) (part 1 of 3)
KEGG pathway bmu01120
Organism: Burkholderia multivorans ATCC 17616 (JGI) (Prokaryotes > Bacteria > Betaproteobacteria > Burkholderia)
The steps and any description are KEGG's general ones. This genome's genes are matched to them by orthology.
Class: Pathway map

[Pentose phosphate pathway (Pentose phosphate cycle) (module M00004, complete in this genome)]
1) beta-D-Glucose 6-phosphate <=> D-Glucono-1,5-lactone 6-phosphate. beta-D-Glucose 6-phosphate + NADP+ <=> D-Glucono-1,5-lactone 6-phosphate + NADPH + H+ (R02736, EC 1.1.1.363, 1.1.1.49). Catalysed by glucose-6-phosphate 1-dehydrogenase: Bmul_2431, Bmul_3354. Alternatively: beta-D-Glucose 6-phosphate + NAD+ <=> D-Glucono-1,5-lactone 6-phosphate + NADH + H+ (R10907, EC 1.1.1.363). Catalysed by glucose-6-phosphate 1-dehydrogenase: Bmul_2431, Bmul_3354.
2) D-Glucono-1,5-lactone 6-phosphate <=> 6-Phospho-D-gluconate. D-Glucono-1,5-lactone 6-phosphate + H2O <=> 6-Phospho-D-gluconate (R02035, EC 3.1.1.31). Catalysed by 6-phosphogluconolactonase: Bmul_2432; 6-phosphogluconolactonase: Bmul_0955, Bmul_1090.
3) 6-Phospho-D-gluconate <=> D-Ribulose 5-phosphate. 6-Phospho-D-gluconate + NADP+ <=> D-Ribulose 5-phosphate + CO2 + NADPH + H+ (R01528, EC 1.1.1.44). Catalysed by 6-phosphogluconate dehydrogenase: Bmul_4676. Alternatively: 6-Phospho-D-gluconate + NAD+ <=> D-Ribulose 5-phosphate + CO2 + NADH + H+ (R10221, EC 1.1.1.343). Catalysed by 6-phosphogluconate dehydrogenase: Bmul_4676.
4) D-Ribulose 5-phosphate <=> D-Xylulose 5-phosphate (R01529, EC 5.1.3.1). Catalysed by ribulose-phosphate 3-epimerase: Bmul_2858.
5) From the product of step 3: D-Ribulose 5-phosphate <=> D-Ribose 5-phosphate. D-Ribose 5-phosphate <=> D-Ribulose 5-phosphate (R01056, EC 5.3.1.6). Catalysed by ribose 5-phosphate isomerase A: Bmul_1683.
6) D-Ribose 5-phosphate + D-Xylulose 5-phosphate <=> Sedoheptulose 7-phosphate + D-Glyceraldehyde 3-phosphate. Sedoheptulose 7-phosphate + D-Glyceraldehyde 3-phosphate <=> D-Ribose 5-phosphate + D-Xylulose 5-phosphate (R01641, EC 2.2.1.1). Catalysed by transketolase: Bmul_2748, Bmul_4990, Bmul_4991.
7) Sedoheptulose 7-phosphate + D-Glyceraldehyde 3-phosphate <=> D-Erythrose 4-phosphate + D-Fructose 6-phosphate (R08575, EC 2.2.1.2). Catalysed by transaldolase: Bmul_0942.
8) D-Erythrose 4-phosphate + D-Xylulose 5-phosphate <=> D-Fructose 6-phosphate + D-Glyceraldehyde 3-phosphate. D-Fructose 6-phosphate + D-Glyceraldehyde 3-phosphate <=> D-Erythrose 4-phosphate + D-Xylulose 5-phosphate (R01067, EC 2.2.1.1). Catalysed by transketolase: Bmul_2748, Bmul_4990, Bmul_4991.
9) D-Fructose 6-phosphate <=> alpha-D-Glucose 6-phosphate. alpha-D-Glucose 6-phosphate <=> D-Fructose 6-phosphate (R13199, EC 5.3.1.9). Catalysed by glucose-6-phosphate isomerase: Bmul_1357.
10) alpha-D-Glucose 6-phosphate <=> beta-D-Glucose 6-phosphate (R02739, EC 5.3.1.9). Catalysed by glucose-6-phosphate isomerase: Bmul_1357.

[Benzoate degradation, benzoate => catechol / methylbenzoate => methylcatechol (module M00551, complete in this genome)]
1) Benzoate <=> (1R,6S)-1,6-Dihydroxycyclohexa-2,4-diene-1-carboxylate. Benzoate + NADH + H+ + Oxygen <=> (1R,6S)-1,6-Dihydroxycyclohexa-2,4-diene-1-carboxylate + NAD+ (R05621, EC 1.14.12.10). Catalysed by benzoate/toluate 1,2-dioxygenase subunit alpha: Bmul_3238; benzoate/toluate 1,2-dioxygenase subunit beta: Bmul_3239; benzoate/toluate 1,2-dioxygenase reductase component: Bmul_3240.
2) (1R,6S)-1,6-Dihydroxycyclohexa-2,4-diene-1-carboxylate <=> Catechol. (1R,6S)-1,6-Dihydroxycyclohexa-2,4-diene-1-carboxylate + NAD+ <=> Catechol + NADH + CO2 + H+ (R00813, EC 1.3.1.25). Catalysed by dihydroxycyclohexadiene carboxylate dehydrogenase: Bmul_3241.
3) New starting compound: Toluate <=> cis-1,2-Dihydroxy-4-methylcyclohexa-3,5-diene-1-carboxylate. Toluate + Oxygen + NADH + H+ <=> cis-1,2-Dihydroxy-4-methylcyclohexa-3,5-diene-1-carboxylate + NAD+ (R05290, EC 1.14.12.-). Catalysed by benzoate/toluate 1,2-dioxygenase subunit alpha: Bmul_3238; benzoate/toluate 1,2-dioxygenase subunit beta: Bmul_3239; benzoate/toluate 1,2-dioxygenase reductase component: Bmul_3240.
4) cis-1,2-Dihydroxy-4-methylcyclohexa-3,5-diene-1-carboxylate <=> 4-Methylcatechol. cis-1,2-Dihydroxy-4-methylcyclohexa-3,5-diene-1-carboxylate + NAD+ <=> 4-Methylcatechol + CO2 + NADH + H+ (R05292, EC 1.3.1.67). Catalysed by dihydroxycyclohexadiene carboxylate dehydrogenase: Bmul_3241.
5) New starting compound: o-Toluate <=> 1,2-Dihydroxy-6-methylcyclohexa-3,5-dienecarboxylate. o-Toluate + Oxygen + NADH + H+ <=> 1,2-Dihydroxy-6-methylcyclohexa-3,5-dienecarboxylate + NAD+ (R05428, EC 1.14.12.-). Catalysed by benzoate/toluate 1,2-dioxygenase subunit alpha: Bmul_3238; benzoate/toluate 1,2-dioxygenase subunit beta: Bmul_3239; benzoate/toluate 1,2-dioxygenase reductase component: Bmul_3240.
6) 1,2-Dihydroxy-6-methylcyclohexa-3,5-dienecarboxylate <=> 2,3-Dihydroxytoluene. 1,2-Dihydroxy-6-methylcyclohexa-3,5-dienecarboxylate + NAD+ <=> 2,3-Dihydroxytoluene + NADH + CO2 + H+ (R05314, EC 1.3.1.68). Catalysed by dihydroxycyclohexadiene carboxylate dehydrogenase: Bmul_3241.
7) New starting compound: m-Methylbenzoate <=> 1,6-Dihydroxy-5-methylcyclohexa-2,4-dienecarboxylate. m-Methylbenzoate + NADH + Oxygen + H+ <=> 1,6-Dihydroxy-5-methylcyclohexa-2,4-dienecarboxylate + NAD+ (R05665, EC 1.14.12.-). Catalysed by benzoate/toluate 1,2-dioxygenase subunit alpha: Bmul_3238; benzoate/toluate 1,2-dioxygenase subunit beta: Bmul_3239; benzoate/toluate 1,2-dioxygenase reductase component: Bmul_3240.
8) 1,6-Dihydroxy-5-methylcyclohexa-2,4-dienecarboxylate <=> 2,3-Dihydroxytoluene. 1,6-Dihydroxy-5-methylcyclohexa-2,4-dienecarboxylate + NAD+ <=> 2,3-Dihydroxytoluene + CO2 + NADH + H+ (R05309, EC 1.3.1.-). Catalysed by dihydroxycyclohexadiene carboxylate dehydrogenase: Bmul_3241.

[Methylcitrate cycle (module M00982, complete in this genome)]
1) Oxaloacetate + Propanoyl-CoA <=> 2-Methylcitrate. 2-Methylcitrate + CoA <=> Propanoyl-CoA + Oxaloacetate + H2O (R00931, EC 2.3.3.5). Catalysed by 2-methylcitrate synthase: Bmul_3288.
2) 2-Methylcitrate <=> 2-Methyl-trans-aconitate. 2-Methylcitrate <=> 2-Methyl-trans-aconitate + H2O (R11263, EC 4.2.1.117). Catalysed by 2-methylcitrate dehydratase (2-methyl-trans-aconitate forming): Bmul_3289.
3) 2-Methyl-trans-aconitate <=> (Z)-But-2-ene-1,2,3-tricarboxylate (R11264, EC 5.3.3.-). Catalysed by 2-methylaconitate isomerase: Bmul_3290.
* Alternative to steps 2-3: 2-Methylcitrate <=> (Z)-But-2-ene-1,2,3-tricarboxylate. 2-Methylcitrate <=> (Z)-But-2-ene-1,2,3-tricarboxylate + H2O (R04424, EC 4.2.1.79). Catalysed by 2-methylcitrate dehydratase: Bmul_4654.
4) (Z)-But-2-ene-1,2,3-tricarboxylate <=> (2S,3R)-3-Hydroxybutane-1,2,3-tricarboxylate. (2S,3R)-3-Hydroxybutane-1,2,3-tricarboxylate <=> (Z)-But-2-ene-1,2,3-tricarboxylate + H2O (R04425, EC 4.2.1.99). Catalysed by aconitate hydratase 2 / 2-methylisocitrate dehydratase: Bmul_5149; aconitate hydratase A / 2-methylisocitrate dehydratase: Bmul_4655.
5) (2S,3R)-3-Hydroxybutane-1,2,3-tricarboxylate <=> Succinate. (2S,3R)-3-Hydroxybutane-1,2,3-tricarboxylate <=> Pyruvate + Succinate (R00409, EC 4.1.3.30). Catalysed by isocitrate/methylisocitrate lyase: Bmul_1229; methylisocitrate lyase: Bmul_3287.
6) Succinate <=> Fumarate. Quinone + Succinate <=> Hydroquinone + Fumarate (R02164, EC 1.3.5.1). Catalysed by succinate dehydrogenase flavoprotein subunit: Bmul_4646, Bmul_5838; succinate dehydrogenase iron-sulfur subunit: Bmul_4645, Bmul_5498, Bmul_5773, Bmul_5837; succinate dehydrogenase cytochrome b subunit: Bmul_4648, Bmul_5840; succinate dehydrogenase membrane anchor subunit: Bmul_4647, Bmul_5839.
7) Fumarate <=> (S)-Malate. (S)-Malate <=> Fumarate + H2O (R01082, EC 4.2.1.2). Catalysed by fumarate hydratase, class I: Bmul_1082; fumarate hydratase, class II: Bmul_2213.
8) (S)-Malate <=> Oxaloacetate. (S)-Malate + NAD+ <=> Oxaloacetate + NADH + H+ (R00342, EC 1.1.1.37). Catalysed by malate dehydrogenase: Bmul_4651.

[Nicotinate degradation, nicotinate => fumarate (module M00622, complete in this genome)]
1) Nicotinate <=> 6-Hydroxynicotinate. Nicotinate + H2O + 2 Ferricytochrome <=> 6-Hydroxynicotinate + 2 Ferrocytochrome + 2 H+ (R09473, EC 1.17.2.1). Catalysed by nicotinate dehydrogenase subunit A: Bmul_4546; nicotinate dehydrogenase subunit B: Bmul_4545, Bmul_4552.
2) 6-Hydroxynicotinate <=> 2,5-Dihydroxypyridine. 6-Hydroxynicotinate + NADH + Oxygen + H+ <=> 2,5-Dihydroxypyridine + NAD+ + CO2 + H2O (R08764, EC 1.14.13.114). Catalysed by 6-hydroxynicotinate 3-monooxygenase: Bmul_4547.
3) 2,5-Dihydroxypyridine <=> N-Formylmaleamic acid. 2,5-Dihydroxypyridine + Oxygen <=> N-Formylmaleamic acid (R09125, EC 1.13.11.9). Catalysed by 2,5-dihydroxypyridine 5,6-dioxygenase: Bmul_4550.
4) N-Formylmaleamic acid <=> Maleamate. N-Formylmaleamic acid + H2O <=> Maleamate + Formate (R09126, EC 3.5.1.106). Catalysed by N-formylmaleamate deformylase: Bmul_4549.
5) Maleamate <=> Maleic acid. Maleic acid + Ammonia <=> Maleamate + H2O (R03540, EC 3.5.1.107). Catalysed by maleamate amidohydrolase: Bmul_4551.
6) Maleic acid <=> Fumarate (R01087, EC 5.2.1.1). Catalysed by maleate isomerase: Bmul_4548.

[Homoprotocatechuate degradation, homoprotocatechuate => 2-oxohept-3-enedioate (module M00533, complete in this genome)]
1) 3,4-Dihydroxyphenylacetate <=> 2-Hydroxy-5-carboxymethylmuconate semialdehyde. 3,4-Dihydroxyphenylacetate + Oxygen <=> 2-Hydroxy-5-carboxymethylmuconate semialdehyde (R03303, EC 1.13.11.15). Catalysed by 3,4-dihydroxyphenylacetate 2,3-dioxygenase: Bmul_4371.
2) 2-Hydroxy-5-carboxymethylmuconate semialdehyde <=> 5-Carboxymethyl-2-hydroxymuconate. 2-Hydroxy-5-carboxymethylmuconate semialdehyde + NAD+ + H2O <=> 5-Carboxymethyl-2-hydroxymuconate + NADH + H+ (R04418, EC 1.2.1.60). Catalysed by 5-carboxymethyl-2-hydroxymuconic-semialdehyde dehydrogenase: Bmul_4372.
3) 5-Carboxymethyl-2-hydroxymuconate <=> 5-Carboxy-2-oxohept-3-enedioate (R04379, EC 5.3.3.10). Catalysed by 5-carboxymethyl-2-hydroxymuconate isomerase: Bmul_4370.
4) 5-Carboxy-2-oxohept-3-enedioate <=> 2-Hydroxyhepta-2,4-dienedioate. 5-Carboxy-2-oxohept-3-enedioate <=> 2-Hydroxyhepta-2,4-dienedioate + CO2 (R04380, EC 4.1.1.68). Catalysed by 5-oxopent-3-ene-1,2,5-tricarboxylate decarboxylase / 2-hydroxyhepta-2,4-diene-1,7-dioate isomerase: Bmul_4373, Bmul_4374.
5) 2-Hydroxyhepta-2,4-dienedioate <=> 2-Oxohept-3-enedioate. 2-Oxohept-3-enedioate <=> 2-Hydroxyhepta-2,4-dienedioate (R04134, EC 5.3.3.-). Catalysed by 5-oxopent-3-ene-1,2,5-tricarboxylate decarboxylase / 2-hydroxyhepta-2,4-diene-1,7-dioate isomerase: Bmul_4373, Bmul_4374.

[Entner-Doudoroff pathway, glucose-6P => glyceraldehyde-3P + pyruvate (module M00008, complete in this genome)]
1) beta-D-Glucose 6-phosphate <=> D-Glucono-1,5-lactone 6-phosphate. Reaction R02736 (Bmul_2431, Bmul_3354), as in step 1 of module M00004.
2) D-Glucono-1,5-lactone 6-phosphate <=> 6-Phospho-D-gluconate. Reaction R02035 (Bmul_2432, Bmul_0955, Bmul_1090), as in step 2 of module M00004.
3) 6-Phospho-D-gluconate <=> 2-Dehydro-3-deoxy-6-phospho-D-gluconate. 6-Phospho-D-gluconate <=> 2-Dehydro-3-deoxy-6-phospho-D-gluconate + H2O (R02036, EC 4.2.1.12). Catalysed by phosphogluconate dehydratase: Bmul_2723.
4) 2-Dehydro-3-deoxy-6-phospho-D-gluconate <=> D-Glyceraldehyde 3-phosphate + Pyruvate (R05605, EC 4.1.2.14). Catalysed by 2-dehydro-3-deoxyphosphogluconate aldolase / (4S)-4-hydroxy-2-oxoglutarate aldolase: Bmul_2722.

[Assimilatory sulfate reduction, sulfate => H2S (module M00176, complete in this genome)]
1) Sulfate <=> Adenylyl sulfate. ATP + Sulfate <=> Diphosphate + Adenylyl sulfate (R00529, EC 2.7.7.4). Catalysed by sulfate adenylyltransferase subunit 1: Bmul_0823; sulfate adenylyltransferase subunit 2: Bmul_0822.
2) Adenylyl sulfate <=> 3'-Phosphoadenylyl sulfate. ATP + Adenylyl sulfate <=> ADP + 3'-Phosphoadenylyl sulfate (R00509, EC 2.7.1.25). Catalysed by adenylylsulfate kinase: Bmul_1109.
3) 3'-Phosphoadenylyl sulfate <=> Sulfite. Thioredoxin + 3'-Phosphoadenylyl sulfate <=> Thioredoxin disulfide + Sulfite + Adenosine 3',5'-bisphosphate (R02021, EC 1.8.4.8). Catalysed by phosphoadenosine phosphosulfate reductase: Bmul_0821.
4) Sulfite <=> Hydrogen sulfide. Hydrogen sulfide + 3 NADP+ + 3 H2O <=> Sulfite + 3 NADPH + 3 H+ (R00858, EC 1.8.1.2). Catalysed by sulfite reductase (NADPH) flavoprotein alpha-component: Bmul_4149; sulfite reductase (NADPH) hemoprotein beta-component: Bmul_0819.

[Catechol ortho-cleavage, catechol => 3-oxoadipate (module M00568, complete in this genome)]
1) Catechol <=> cis,cis-Muconate. Catechol + Oxygen <=> cis,cis-Muconate (R00817, EC 1.13.11.1). Catalysed by catechol 1,2-dioxygenase: Bmul_3237, Bmul_4961.
2) cis,cis-Muconate <=> (S)-5-Oxo-2,5-dihydrofuran-2-acetate (R06989, EC 5.5.1.1). Catalysed by muconate cycloisomerase: Bmul_3235, Bmul_4960.
3) (S)-5-Oxo-2,5-dihydrofuran-2-acetate <=> 2-Oxo-2,3-dihydrofuran-5-acetate (R06990, EC 5.3.3.4). Catalysed by muconolactone D-isomerase: Bmul_3236, Bmul_4962.
4) 2-Oxo-2,3-dihydrofuran-5-acetate <=> 3-Oxoadipate. 2-Oxo-2,3-dihydrofuran-5-acetate + H2O <=> 3-Oxoadipate (R02991, EC 3.1.1.24). Catalysed by 3-oxoadipate enol-lactonase: Bmul_5285.

[Ectoine degradation, ectoine => aspartate (module M00919, complete in this genome)]
1) Ectoine <=> N(alpha)-Acetyl-L-2,4-diaminobutyrate. Ectoine + H2O <=> N(alpha)-Acetyl-L-2,4-diaminobutyrate (R09800, EC 3.5.4.44). Catalysed by ectoine hydrolase: Bmul_6143.
2) N(alpha)-Acetyl-L-2,4-diaminobutyrate <=> L-2,4-Diaminobutanoate. N(alpha)-Acetyl-L-2,4-diaminobutyrate + H2O <=> L-2,4-Diaminobutanoate + Acetate (R09801, EC 3.5.1.125). Catalysed by N2-acetyl-L-2,4-diaminobutanoate deacetylase: Bmul_6142.
3) L-2,4-Diaminobutanoate <=> L-Aspartate 4-semialdehyde. L-Glutamate + L-Aspartate 4-semialdehyde <=> 2-Oxoglutarate + L-2,4-Diaminobutanoate (R06977, EC 2.6.1.76). Catalysed by L-2,4-diaminobutyrate transaminase: Bmul_6140.
4) L-Aspartate 4-semialdehyde <=> L-Aspartate. L-Aspartate 4-semialdehyde + NAD+ + H2O <=> L-Aspartate + NADH + H+ (R09805, EC 1.2.1.-). Catalysed by aspartate-semialdehyde dehydrogenase: Bmul_6141.

[Dissimilatory nitrate reduction, nitrate => ammonia (module M00530, complete in this genome)]
1) Nitrate <=> Nitrite. Nitrite + Acceptor + H2O <=> Nitrate + Reduced acceptor (R00798, EC 1.7.99.-). Catalysed by nitrate reductase / nitrite oxidoreductase, alpha subunit: Bmul_5383; nitrate reductase / nitrite oxidoreductase, beta subunit: Bmul_5384; nitrate reductase gamma subunit: Bmul_5386. Alternatively: Nitrate + Hydroquinone <=> Nitrite + Quinone + H2O (R09497, EC 1.7.5.1). Catalysed by nitrate reductase / nitrite oxidoreductase, alpha subunit: Bmul_5383; nitrate reductase / nitrite oxidoreductase, beta subunit: Bmul_5384; nitrate reductase gamma subunit: Bmul_5386.
2) Nitrite <=> Ammonia. Ammonia + 3 NAD+ + 2 H2O <=> Nitrite + 3 NADH + 3 H+ (R00787, EC 1.7.1.15). Catalysed by nitrite reductase (NADH) large subunit: Bmul_4147; nitrite reductase (NADH) small subunit: Bmul_4148.

[Phthalate degradation, phthalate => protocatechuate (module M00623, complete in this genome)]
1) Phthalate <=> cis-4,5-Dihydroxycyclohexa-1(6),2-diene-1,2-dicarboxylate. Phthalate + Oxygen + NADH + H+ <=> cis-4,5-Dihydroxycyclohexa-1(6),2-diene-1,2-dicarboxylate + NAD+ (R03630, EC 1.14.12.7). Catalysed by phthalate 4,5-dioxygenase: Bmul_4805; phthalate 4,5-dioxygenase reductase component: Bmul_4812.
2) cis-4,5-Dihydroxycyclohexa-1(6),2-diene-1,2-dicarboxylate <=> 4,5-Dihydroxyphthalate. cis-4,5-Dihydroxycyclohexa-1(6),2-diene-1,2-dicarboxylate + NAD+ <=> 4,5-Dihydroxyphthalate + NADH + H+ (R05275, EC 1.3.1.64). Catalysed by phthalate 4,5-cis-dihydrodiol dehydrogenase: Bmul_4806.
3) 4,5-Dihydroxyphthalate <=> 3,4-Dihydroxybenzoate. 4,5-Dihydroxyphthalate <=> 3,4-Dihydroxybenzoate + CO2 (R01635, EC 4.1.1.55). Catalysed by 4,5-dihydroxyphthalate decarboxylase: Bmul_4781, Bmul_4810.

[Anthranilate degradation, anthranilate => catechol (module M00637, complete in this genome)]
1) Anthranilate <=> Catechol. Anthranilate + Oxygen + NADH + H+ <=> Catechol + Ammonia + CO2 + NAD+ (R00823, EC 1.14.12.1). Catalysed by anthranilate 1,2-dioxygenase large subunit: Bmul_4957; anthranilate 1,2-dioxygenase small subunit: Bmul_4956; anthranilate 1,2-dioxygenase ferredoxin component: Bmul_4955; anthranilate 1,2-dioxygenase ferredoxin reductase component: Bmul_4954. Alternatively: Anthranilate + Oxygen + NADPH + H+ <=> Catechol + Ammonia + CO2 + NADP+ (R00825, EC 1.14.12.1). Catalysed by anthranilate 1,2-dioxygenase large subunit: Bmul_4957; anthranilate 1,2-dioxygenase small subunit: Bmul_4956; anthranilate 1,2-dioxygenase ferredoxin component: Bmul_4955; anthranilate 1,2-dioxygenase ferredoxin reductase component: Bmul_4954.

[Phosphate acetyltransferase-acetate kinase pathway, acetyl-CoA => acetate (module M00579, complete in this genome)]
1) Acetyl-CoA <=> Acetyl phosphate. Acetyl-CoA + Orthophosphate <=> CoA + Acetyl phosphate (R00230, EC 2.3.1.8). Catalysed by phosphate acetyltransferase: Bmul_4517, Bmul_5746, Bmul_5893.
2) Acetyl phosphate <=> Acetate. ATP + Acetate <=> ADP + Acetyl phosphate (R00315, EC 2.7.2.1). Catalysed by acetate kinase: Bmul_5745, Bmul_5754, Bmul_5898.

[Reductive pentose phosphate cycle (Calvin cycle) (module M00165, partly present)]
1) CO2 + D-Ribulose 1,5-bisphosphate <=> 3-Phospho-D-glycerate. Reaction R00024. No gene is listed for this step.
2) 3-Phospho-D-glycerate <=> 3-Phospho-D-glyceroyl phosphate. ATP + 3-Phospho-D-glycerate <=> ADP + 3-Phospho-D-glyceroyl phosphate (R01512, EC 2.7.2.3). Catalysed by phosphoglycerate kinase: Bmul_0670.
3) 3-Phospho-D-glyceroyl phosphate <=> D-Glyceraldehyde 3-phosphate. D-Glyceraldehyde 3-phosphate + Orthophosphate + NAD+ <=> 3-Phospho-D-glyceroyl phosphate + NADH + H+ (R01061, EC 1.2.1.12). Catalysed by glyceraldehyde 3-phosphate dehydrogenase (phosphorylating): Bmul_2747.
4) D-Glyceraldehyde 3-phosphate <=> Glycerone phosphate (R01015, EC 5.3.1.1). Catalysed by triosephosphate isomerase (TIM): Bmul_1026.
5) D-Glyceraldehyde 3-phosphate + Glycerone phosphate <=> D-Fructose 1,6-bisphosphate. D-Fructose 1,6-bisphosphate <=> Glycerone phosphate + D-Glyceraldehyde 3-phosphate (R01068, EC 4.1.2.13). Catalysed by fructose-bisphosphate aldolase, class II: Bmul_0672.
6) D-Fructose 1,6-bisphosphate <=> D-Fructose 6-phosphate. D-Fructose 1,6-bisphosphate + H2O <=> D-Fructose 6-phosphate + Orthophosphate (R00762, EC 3.1.3.11). Catalysed by fructose-1,6-bisphosphatase I: Bmul_2381.
7) D-Fructose 6-phosphate + D-Glyceraldehyde 3-phosphate <=> D-Erythrose 4-phosphate + D-Xylulose 5-phosphate. Reaction R01067 (Bmul_2748, Bmul_4990, Bmul_4991), as in step 8 of module M00004.
8) D-Erythrose 4-phosphate + Glycerone phosphate <=> Sedoheptulose 1,7-bisphosphate. Sedoheptulose 1,7-bisphosphate <=> Glycerone phosphate + D-Erythrose 4-phosphate (R01829, EC 4.1.2.13). Catalysed by fructose-bisphosphate aldolase, class II: Bmul_0672.
9) From the product of step 7: D-Erythrose 4-phosphate + D-Fructose 6-phosphate <=> Sedoheptulose 7-phosphate + D-Glyceraldehyde 3-phosphate. Reaction R08575 (Bmul_0942), as in step 7 of module M00004.
10) From the product of step 8: Sedoheptulose 1,7-bisphosphate <=> Sedoheptulose 7-phosphate. Reaction R01845. No gene is listed for this step.
11) Sedoheptulose 7-phosphate + D-Glyceraldehyde 3-phosphate <=> D-Ribose 5-phosphate + D-Xylulose 5-phosphate. Reaction R01641 (Bmul_2748, Bmul_4990, Bmul_4991), as in step 6 of module M00004.
12) D-Ribose 5-phosphate <=> D-Ribulose 5-phosphate. Reaction R01056 (Bmul_1683), as in step 5 of module M00004.
13) From the product of step 11: D-Xylulose 5-phosphate <=> D-Ribulose 5-phosphate. Reaction R01529 (Bmul_2858), as in step 4 of module M00004.
14) D-Ribulose 5-phosphate <=> D-Ribulose 1,5-bisphosphate. Reaction R01523. No gene is listed for this step.

[Reductive citrate cycle (Arnon-Buchanan cycle) (module M00173, partly present)]
1) Acetyl-CoA <=> Pyruvate. Reaction R01196 or R10866. No gene is listed for this step.
2) Pyruvate <=> Phosphoenolpyruvate. ATP + Pyruvate + H2O <=> AMP + Phosphoenolpyruvate + Orthophosphate (R00199, EC 2.7.9.2). Catalysed by pyruvate, water dikinase: Bmul_1274, Bmul_5940.
3) Phosphoenolpyruvate <=> Oxaloacetate. Orthophosphate + Oxaloacetate <=> H2O + Phosphoenolpyruvate + CO2 (R00345, EC 4.1.1.31). Catalysed by phosphoenolpyruvate carboxylase: Bmul_0868.
4) Oxaloacetate <=> (S)-Malate. Reaction R00342 (Bmul_4651), as in step 8 of module M00982.
5) (S)-Malate <=> Fumarate. Reaction R01082 (Bmul_1082, Bmul_2213), as in step 7 of module M00982.
6) Fumarate <=> Succinate. Reaction R02164 (Bmul_4646, Bmul_5838, Bmul_4645, Bmul_5498, Bmul_5773, Bmul_5837, Bmul_4648, Bmul_5840, Bmul_4647, Bmul_5839), as in step 6 of module M00982.
7) Succinate <=> Succinyl-CoA. ATP + Succinate + CoA <=> ADP + Orthophosphate + Succinyl-CoA (R00405, EC 6.2.1.5). Catalysed by succinyl-CoA synthetase alpha subunit: Bmul_0654; succinyl-CoA synthetase beta subunit: Bmul_0653.
8) Succinyl-CoA <=> 2-Oxoglutarate. Reaction R01197. No gene is listed for this step.
9) 2-Oxoglutarate <=> Isocitrate. Isocitrate + NADP+ <=> 2-Oxoglutarate + CO2 + NADPH + H+ (R00267, EC 1.1.1.42). Catalysed by isocitrate dehydrogenase: Bmul_0770, Bmul_0771.
10) Isocitrate <=> cis-Aconitate. Isocitrate <=> cis-Aconitate + H2O (R01900, EC 4.2.1.3). Catalysed by aconitate hydratase: Bmul_4655; aconitate hydratase 2 / 2-methylisocitrate dehydratase: Bmul_5149.
11) cis-Aconitate <=> Citrate. Citrate <=> cis-Aconitate + H2O (R01325, EC 4.2.1.3). Catalysed by aconitate hydratase: Bmul_4655; aconitate hydratase 2 / 2-methylisocitrate dehydratase: Bmul_5149.
12) Citrate <=> (3S)-Citryl-CoA. Reaction R01322. No gene is listed for this step.
13) (3S)-Citryl-CoA <=> Oxaloacetate + Acetyl-CoA. Reaction R00354. No gene is listed for this step.

[Phenylacetate degradation, phenylaxetate => acetyl-CoA/succinyl-CoA (module M00878, partly present)]
1) Phenylacetic acid <=> Phenylacetyl-CoA. ATP + Phenylacetic acid + CoA <=> AMP + Diphosphate + Phenylacetyl-CoA (R02539, EC 6.2.1.30). Catalysed by phenylacetate-CoA ligase: Bmul_2855, Bmul_4126.
2) Phenylacetyl-CoA <=> 2-(1,2-Epoxy-1,2-dihydrophenyl)acetyl-CoA. Phenylacetyl-CoA + Oxygen + NADPH + H+ <=> 2-(1,2-Epoxy-1,2-dihydrophenyl)acetyl-CoA + H2O + NADP+ (R09838, EC 1.14.13.149). Catalysed by ring-1,2-phenylacetyl-CoA epoxidase subunit PaaA: Bmul_0232; ring-1,2-phenylacetyl-CoA epoxidase subunit PaaB: Bmul_0231; ring-1,2-phenylacetyl-CoA epoxidase subunit PaaC: Bmul_0230; ring-1,2-phenylacetyl-CoA epoxidase subunit PaaD: Bmul_0229; ring-1,2-phenylacetyl-CoA epoxidase subunit PaaE: Bmul_0228.
3) 2-(1,2-Epoxy-1,2-dihydrophenyl)acetyl-CoA <=> 2-Oxepin-2(3H)-ylideneacetyl-CoA (R09837, EC 5.3.3.18). Catalysed by 2-(1,2-epoxy-1,2-dihydrophenyl)acetyl-CoA isomerase: Bmul_2853.
4) 2-Oxepin-2(3H)-ylideneacetyl-CoA <=> 3-Oxo-5,6-dehydrosuberyl-CoA semialdehyde. Reaction R09836. No gene is listed for this step.
5) 3-Oxo-5,6-dehydrosuberyl-CoA semialdehyde <=> 3-Oxo-5,6-dehydrosuberyl-CoA. Reaction R09820. No gene is listed for this step.
6) 3-Oxo-5,6-dehydrosuberyl-CoA <=> 5-Carboxy-2-pentenoyl-CoA. 3-Oxo-5,6-dehydrosuberyl-CoA + CoA <=> 5-Carboxy-2-pentenoyl-CoA + Acetyl-CoA (R09839, EC 2.3.1.223). Catalysed by 2-(1,2-epoxy-1,2-dihydrophenyl)acetyl-CoA isomerase: Bmul_2853.
7) 5-Carboxy-2-pentenoyl-CoA <=> (3S)-3-Hydroxyadipyl-CoA. 5-Carboxy-2-pentenoyl-CoA + H2O <=> (3S)-3-Hydroxyadipyl-CoA (R06942, EC 4.2.1.17). Catalysed by enoyl-CoA hydratase: Bmul_2850.
8) (3S)-3-Hydroxyadipyl-CoA <=> 3-Oxoadipyl-CoA. (3S)-3-Hydroxyadipyl-CoA + NAD+ <=> 3-Oxoadipyl-CoA + NADH + H+ (R06941, EC 1.1.1.157). Catalysed by 3-hydroxybutyryl-CoA dehydrogenase: Bmul_4125, Bmul_5066, Bmul_5366.
9) 3-Oxoadipyl-CoA <=> Succinyl-CoA. Succinyl-CoA + Acetyl-CoA <=> CoA + 3-Oxoadipyl-CoA (R00829, EC 2.3.1.16, 2.3.1.174). Catalysed by acetyl-CoA acyltransferase: Bmul_0580; 3-oxoadipyl-CoA thiolase: Bmul_2852, Bmul_3361.

[Ectoine biosynthesis, aspartate => ectoine (module M00033, partly present)]
1) L-Aspartate <=> 4-Phospho-L-aspartate. ATP + L-Aspartate <=> ADP + 4-Phospho-L-aspartate (R00480, EC 2.7.2.4). Catalysed by aspartate kinase: Bmul_1207.
2) 4-Phospho-L-aspartate <=> L-Aspartate 4-semialdehyde. L-Aspartate 4-semialdehyde + Orthophosphate + NADP+ <=> 4-Phospho-L-aspartate + NADPH + H+ (R02291, EC 1.2.1.11). Catalysed by aspartate-semialdehyde dehydrogenase: Bmul_4626.
3) L-Aspartate 4-semialdehyde <=> L-2,4-Diaminobutanoate. Reaction R06977 (Bmul_6140), as in step 3 of module M00919.
4) L-2,4-Diaminobutanoate <=> N(gamma)-Acetyldiaminobutyrate. Reaction R06978. No gene is listed for this step.
5) N(gamma)-Acetyldiaminobutyrate <=> Ectoine. N(gamma)-Acetyldiaminobutyrate <=> H2O + Ectoine (R06979, EC 4.2.1.108). Catalysed by L-ectoine synthase: Bmul_4085.

[Dimethylsulfoniopropionate (DMSP) degradation, demethylation pathway, DMSP => methanethiol (module M00990, partly present)]
1) S,S-Dimethyl-beta-propiothetin <=> 3-(Methylthio)propanoate. Reaction R10333. No gene is listed for this step.
2) 3-(Methylthio)propanoate <=> 3-(Methylthio)propanoyl-CoA. ATP + 3-(Methylthio)propanoate + CoA <=> AMP + Diphosphate + 3-(Methylthio)propanoyl-CoA (R10820, EC 6.2.1.44). Catalysed by 3-(methylthio)propionyl---CoA ligase: Bmul_1367, Bmul_4310.
3) 3-(Methylthio)propanoyl-CoA <=> 3-(Methylthio)acryloyl-CoA. 3-(Methylthio)propanoyl-CoA + Acceptor <=> 3-(Methylthio)acryloyl-CoA + Reduced acceptor (R11130, EC 1.3.99.41). Catalysed by 3-(methylsulfanyl)propanoyl-CoA dehydrogenase: Bmul_0578, Bmul_5363.
4) 3-(Methylthio)acryloyl-CoA <=> Methanethiol + Acetaldehyde. Reaction R10936. No gene is listed for this step.

[Further reactions]
* Acetyl-CoA <=> Malonyl-CoA. ATP + Acetyl-CoA + HCO3- <=> ADP + Orthophosphate + Malonyl-CoA (R00742, EC 6.4.1.2). Catalysed by acetyl-CoA carboxylase, biotin carboxylase subunit: Bmul_0367, Bmul_2780; acetyl-CoA carboxylase carboxyl transferase subunit alpha: Bmul_1205; acetyl-CoA carboxylase carboxyl transferase subunit beta: Bmul_4619; acetyl-CoA carboxylase biotin carboxyl carrier protein: Bmul_0368, Bmul_2779.
* 3-Hydroxypropionyl-CoA <=> Propenoyl-CoA. 3-Hydroxypropionyl-CoA <=> Propenoyl-CoA + H2O (R03045, EC 4.2.1.17). Catalysed by enoyl-CoA hydratase: Bmul_2850.
* Propenoyl-CoA <=> Propanoyl-CoA. Propanoyl-CoA + NADP+ <=> Propenoyl-CoA + NADPH + H+ (R00919, EC 1.3.1.-). Catalysed by acrylyl-CoA reductase (NADPH): Bmul_3356.
* Crotonoyl-CoA <=> (S)-3-Hydroxybutanoyl-CoA. (S)-3-Hydroxybutanoyl-CoA <=> Crotonoyl-CoA + H2O (R03026, EC 4.2.1.17). Catalysed by enoyl-CoA hydratase: Bmul_2850.
* (S)-3-Hydroxybutanoyl-CoA <=> Acetoacetyl-CoA. (S)-3-Hydroxybutanoyl-CoA + NAD+ <=> Acetoacetyl-CoA + NADH + H+ (R01975, EC 1.1.1.35). Catalysed by 3-hydroxyacyl-CoA dehydrogenase: Bmul_0424, Bmul_0579, Bmul_1368.
* Acetoacetyl-CoA <=> Acetyl-CoA. 2 Acetyl-CoA <=> CoA + Acetoacetyl-CoA (R00238, EC 2.3.1.16, 2.3.1.9). Catalysed by acetyl-CoA C-acetyltransferase: Bmul_0543, Bmul_1370, Bmul_1484, Bmul_2462, Bmul_5347, Bmul_5365; acetyl-CoA acyltransferase: Bmul_0580.
* 2-Hydroxymuconate <=> gamma-Oxalocrotonate (R03966, EC 5.3.2.6). Catalysed by 4-oxalocrotonate tautomerase: Bmul_4012, Bmul_4795, Bmul_4890, Bmul_5081.
* 2-Hydroxy-5-methyl-cis,cis-muconate <=> 2-Oxo-5-methyl-cis-muconate (R05389, EC 5.3.2.6). Catalysed by 4-oxalocrotonate tautomerase: Bmul_4012, Bmul_4795, Bmul_4890, Bmul_5081.
* Acetoacetyl-CoA <=> (R)-3-Hydroxybutanoyl-CoA. (R)-3-Hydroxybutanoyl-CoA + NADP+ <=> Acetoacetyl-CoA + NADPH + H+ (R01977, EC 1.1.1.36). Catalysed by acetoacetyl-CoA reductase: Bmul_0544, Bmul_1485, Bmul_5756, Bmul_5895.
* Oxaloacetate + Acetyl-CoA <=> Citrate. Citrate + CoA <=> Acetyl-CoA + H2O + Oxaloacetate (R00351, EC 2.3.3.1, 2.3.3.5). Catalysed by citrate synthase: Bmul_0761, Bmul_4643; 2-methylcitrate synthase: Bmul_3288.
* Isocitrate <=> Oxalosuccinate. Isocitrate + NADP+ <=> Oxalosuccinate + NADPH + H+ (R01899, EC 1.1.1.42). Catalysed by isocitrate dehydrogenase: Bmul_0770, Bmul_0771.
* Oxalosuccinate <=> 2-Oxoglutarate. Oxalosuccinate <=> 2-Oxoglutarate + CO2 (R00268, EC 1.1.1.42). Catalysed by isocitrate dehydrogenase: Bmul_0770, Bmul_0771.
* 2-Oxoglutarate <=> L-Glutamate. L-Glutamate + NADP+ + H2O <=> 2-Oxoglutarate + Ammonia + NADPH + H+ (R00248, EC 1.4.1.13, 1.4.1.3). Catalysed by glutamate dehydrogenase (NAD(P)+): Bmul_2715; glutamate synthase (NADPH) large chain: Bmul_0305; glutamate synthase (NADPH) small chain: Bmul_0306.
* 5-Oxopentanoate <=> Glutarate. 5-Oxopentanoate + NAD+ + H2O <=> Glutarate + NADH + H+ (R02401, EC 1.2.1.20). Catalysed by succinate-semialdehyde dehydrogenase / glutarate-semialdehyde dehydrogenase: Bmul_3363, Bmul_4215, Bmul_6021.
* Glutarate <=> Glutaryl-CoA. Glutarate + Succinyl-CoA <=> Glutaryl-CoA + Succinate (R13035, EC 2.8.3.-). Catalysed by glutaryl-CoA transferase: Bmul_1907.
* Glutaryl-CoA <=> Crotonoyl-CoA. Glutaryl-CoA + Electron-transferring flavoprotein <=> Crotonoyl-CoA + Reduced electron-transferring flavoprotein + CO2 (R02488, EC 1.3.8.6). Catalysed by glutaryl-CoA dehydrogenase: Bmul_2570.
* L-Lysine <=> D-Lysine (R00460, EC 5.1.1.10). Catalysed by amino-acid racemase: Bmul_1127.
* D-Lysine <=> 6-Amino-2-oxohexanoate (R13034). Catalysed by D-lysine oxidase: Bmul_2537, Bmul_3604.
* Delta1-Piperideine-2-carboxylate <=> L-Pipecolate. L-Pipecolate + NADP+ <=> Delta1-Piperideine-2-carboxylate + NADPH + H+ (R02203, EC 1.5.1.1, 1.5.1.21). Catalysed by delta1-piperideine-2-carboxylate reductase: Bmul_4451; 1-piperideine-2-carboxylate/1-pyrroline-2-carboxylate reductase [NAD(P)H]: Bmul_4263.
* L-2-Aminoadipate 6-semialdehyde <=> L-2-Aminoadipate (R13037). Catalysed by L-aminoadipate-semialdehyde dehydrogenase: Bmul_3451.
* (R)-2-Hydroxyglutarate <=> 2-Oxoglutarate (R13036, EC 1.1.-.-). Catalysed by (R)-2-hydroxyglutarate dehydrogenase: Bmul_6081.
* Glycine <=> L-Serine. 5,10-Methylenetetrahydrofolate + Glycine + H2O <=> Tetrahydrofolate + L-Serine (R00945, EC 2.1.2.1). Catalysed by glycine hydroxymethyltransferase: Bmul_2581, Bmul_3546.
